Reactions with no subsystem in an organism or community that the file does not name (part 18 of 167)
Subsystem of consensus_com (YunliEricHsieh/IMIC), a genome-scale metabolic model of an organism or community that the file does not name. It holds 47517 reactions and 12005 genes.

- Phosphatidylglycerophosphate (didodecanoyl, n-C12:0) + H2O => Phosphatidylglycerol (didodecanoyl, n-C12:0) + Phosphate in the extracellular space. Phosphatidylglycerol phosphate phosphatase (periplasm, n-C14:0), encoded by HLV39_RS14215.
- 2 Phosphatidylglycerol (didodecanoyl, n-C12:0) => Glycerol + Cardiolipin (tetradodecanoyl, n-C12:0) in the extracellular space. Cardiolipin synthase (periplasmic, n-C12:0), encoded by HLV39_RS03695 or HLV39_RS11385 or HLV39_RS15120.
- H2O + Cardiolipin (tetradodecanoyl, n-C12:0) => H+ + Phosphatidylglycerol (didodecanoyl, n-C12:0) + 1,2-didodecanoyl-sn-glycerol 3-phosphate in the extracellular space. Cardiolipin hydrolase (periplasm, n-C12:0), no gene assigned.
- Phosphatidylglycerol (didodecanoyl, n-C12:0) + H2O => H+ + Dodecanoate (n-C12:0) + MNXM3450 in the extracellular space. MNXR102981_e3, no gene assigned.
- Phosphatidylglycerol (didodecanoyl, n-C12:0) + H2O => H+ + Dodecanoate (n-C12:0) + MNXM32695 in the extracellular space. MNXR103003_e3, encoded by HLX45_11095.
- H2O + MNXM32695 => H+ + Glycerophosphoglycerol + Dodecanoate (n-C12:0) in the extracellular space. MNXR101155_e3, no gene assigned.
- Glycerophosphoglycerol + H2O => H+ + Glycerol 3-phosphate + Glycerol in the extracellular space. MNXR100413_e7, encoded by HLX49_RS06295.
- Glycerol + Cardiolipin (tetradodecanoyl, n-C12:0) => 2 Phosphatidylglycerol (didodecanoyl, n-C12:0) in the extracellular space. Cardiolipin synthase (periplasmic, n-C12:0), encoded by HLV39_RS03695 or HLV39_RS11385 or HLV39_RS15120.
- Phosphatidylglycerol (didodecanoyl, n-C12:0) + H2O => H+ + Dodecanoate (n-C12:0) + MNXM32695 in the extracellular space. MNXR103003_e7, no gene assigned.
- H2O + MNXM32695 => H+ + Glycerophosphoglycerol + Dodecanoate (n-C12:0) in the extracellular space. MNXR101155_e7, no gene assigned.
- Glycerophosphoglycerol + H2O => H+ + Glycerol 3-phosphate + Glycerol in the extracellular space. MNXR100413_e6, encoded by HLX48_RS04855 or HLX48_RS12770.
- Glycerol + Cardiolipin (tetratetradecanoyl, n-C14:0) => 2 Phosphatidylglycerol (ditetradecanoyl, n-C14:0) in the extracellular space. Cardiolipin synthase (periplasmic, n-C14:0), encoded by HLV39_RS03695 or HLV39_RS11385 or HLV39_RS15120.
- 2 Phosphatidylglycerol (ditetradecanoyl, n-C14:0) => Glycerol + Cardiolipin (tetratetradecanoyl, n-C14:0) in the extracellular space. Cardiolipin synthase (periplasmic, n-C14:0), encoded by HLV39_RS03695 or HLV39_RS11385 or HLV39_RS15120.
- H2O + Cardiolipin (tetratetradecanoyl, n-C14:0) => H+ + 1,2-ditetradecanoyl-sn-glycerol 3-phosphate + Phosphatidylglycerol (ditetradecanoyl, n-C14:0) in the extracellular space. Cardiolipin hydrolase (periplasm, n-C14:0), no gene assigned.
- 1,2-ditetradecanoyl-sn-glycerol 3-phosphate + H2O => 1,2-Diacyl-sn-glycerol (ditetradecanoyl, n-C14:0) + Phosphate in the extracellular space. Phosphatidate phosphatase (periplasmic, n-C14:0), no gene assigned.
- 1,2-ditetradecanoyl-sn-glycerol 3-phosphate + H2O => 1,2-Diacyl-sn-glycerol (ditetradecanoyl, n-C14:0) + Phosphate in the extracellular space. MNXR102348_e3, no gene assigned.
- 1,2-ditetradecanoyl-sn-glycerol 3-phosphate + H2O => 1,2-Diacyl-sn-glycerol (ditetradecanoyl, n-C14:0) + Phosphate in the extracellular space. MNXR102348_e4, no gene assigned.
- 1,2-ditetradecanoyl-sn-glycerol 3-phosphate + H2O => 1,2-Diacyl-sn-glycerol (ditetradecanoyl, n-C14:0) + Phosphate in the extracellular space. MNXR102348_e6, no gene assigned.
- 1,2-ditetradecanoyl-sn-glycerol 3-phosphate + H2O => 1,2-Diacyl-sn-glycerol (ditetradecanoyl, n-C14:0) + Phosphate in the extracellular space. MNXR102348_e2, no gene assigned.
- 1,2-ditetradecanoyl-sn-glycerol 3-phosphate + H2O => 1,2-Diacyl-sn-glycerol (ditetradecanoyl, n-C14:0) + Phosphate in the extracellular space. MNXR102348_e5, no gene assigned.
- 1,2-ditetradecanoyl-sn-glycerol 3-phosphate + H2O => 1,2-Diacyl-sn-glycerol (ditetradecanoyl, n-C14:0) + Phosphate in the extracellular space. MNXR102348_e1, no gene assigned.
- 1,2-ditetradecanoyl-sn-glycerol 3-phosphate + H2O => 1,2-Diacyl-sn-glycerol (ditetradecanoyl, n-C14:0) + Phosphate in the extracellular space. MNXR102348_e12, no gene assigned.
- 1,2-ditetradecanoyl-sn-glycerol 3-phosphate + H2O => 1,2-Diacyl-sn-glycerol (ditetradecanoyl, n-C14:0) + Phosphate in the extracellular space. MNXR102348_e10, no gene assigned.
- 1,2-ditetradecanoyl-sn-glycerol 3-phosphate + H2O => 1,2-Diacyl-sn-glycerol (ditetradecanoyl, n-C14:0) + Phosphate in the extracellular space. MNXR102348_e13, no gene assigned.
- 1,2-ditetradecanoyl-sn-glycerol 3-phosphate + H2O => 1,2-Diacyl-sn-glycerol (ditetradecanoyl, n-C14:0) + Phosphate in the extracellular space. MNXR102348_e8, no gene assigned.
- 1,2-ditetradecanoyl-sn-glycerol 3-phosphate + H2O => 1,2-Diacyl-sn-glycerol (ditetradecanoyl, n-C14:0) + Phosphate in the extracellular space. MNXR102348_e9, no gene assigned.
- 1,2-ditetradecanoyl-sn-glycerol 3-phosphate + H2O => 1,2-Diacyl-sn-glycerol (ditetradecanoyl, n-C14:0) + Phosphate in the extracellular space. MNXR102348_e11, no gene assigned.
- 2 Phosphatidylglycerol (ditetradecanoyl, n-C14:0) => Glycerol + Cardiolipin (tetratetradecanoyl, n-C14:0) in the extracellular space. MNXR96782_e3, no gene assigned.
- H2O + Cardiolipin (tetratetradecanoyl, n-C14:0) => H+ + 1,2-ditetradecanoyl-sn-glycerol 3-phosphate + Phosphatidylglycerol (ditetradecanoyl, n-C14:0) in the extracellular space. MNXR96775_e3, no gene assigned.
- Phosphatidylglycerol (ditetradecanoyl, n-C14:0) + H2O => H+ + Tetradecanoate (n-C14:0) + MNXM34739 in the extracellular space. MNXR102982_e3, no gene assigned.
- Phosphatidylglycerol (ditetradecanoyl, n-C14:0) + H2O => H+ + Tetradecanoate (n-C14:0) + MNXM34739 in the extracellular space. MNXR102982_e7, no gene assigned.
- 2 Phosphatidylglycerol (ditetradecanoyl, n-C14:0) => Glycerol + Cardiolipin (tetratetradecanoyl, n-C14:0) in the extracellular space. MNXR96782_e4, encoded by HLX46_RS00035.
- Glycerol + Cardiolipin (tetratetradecanoyl, n-C14:0) => 2 Phosphatidylglycerol (ditetradecanoyl, n-C14:0) in the extracellular space. MNXR96782_e3_r, no gene assigned.
- 2 Phosphatidylglycerol (ditetradecanoyl, n-C14:0) => Glycerol + Cardiolipin (tetratetradecanoyl, n-C14:0) in the extracellular space. MNXR96782_e6, encoded by HLX48_RS03450 or HLX48_RS06820 or HLX48_RS08330.
- H2O + Cardiolipin (tetratetradecanoyl, n-C14:0) => H+ + 1,2-ditetradecanoyl-sn-glycerol 3-phosphate + Phosphatidylglycerol (ditetradecanoyl, n-C14:0) in the extracellular space. MNXR96775_e4, no gene assigned.
- 2 Phosphatidylglycerol (ditetradecanoyl, n-C14:0) => Glycerol + Cardiolipin (tetratetradecanoyl, n-C14:0) in the extracellular space. MNXR96782_e2, no gene assigned.
- Glycerol + Cardiolipin (tetratetradecanoyl, n-C14:0) => 2 Phosphatidylglycerol (ditetradecanoyl, n-C14:0) in the extracellular space. MNXR96782_e4_r, encoded by HLX46_RS00035.
- Phosphatidylglycerol (ditetradecanoyl, n-C14:0) + H2O => H+ + Tetradecanoate (n-C14:0) + MNXM34739 in the extracellular space. MNXR102982_e2, no gene assigned.
- Phosphatidylglycerol (ditetradecanoyl, n-C14:0) + H2O => H+ + Tetradecanoate (n-C14:0) + MNXM34739 in the extracellular space. MNXR102982_e5, no gene assigned.
- Phosphatidylglycerol (ditetradecanoyl, n-C14:0) + H2O => H+ + Tetradecanoate (n-C14:0) + MNXM34739 in the extracellular space. MNXR102982_e1, no gene assigned.
- 2 Phosphatidylglycerol (ditetradecanoyl, n-C14:0) => Glycerol + Cardiolipin (tetratetradecanoyl, n-C14:0) in the extracellular space. MNXR96782_e12, no gene assigned.
- H2O + Cardiolipin (tetratetradecanoyl, n-C14:0) => H+ + 1,2-ditetradecanoyl-sn-glycerol 3-phosphate + Phosphatidylglycerol (ditetradecanoyl, n-C14:0) in the extracellular space. MNXR96775_e6, no gene assigned.
- Phosphatidylglycerol (ditetradecanoyl, n-C14:0) + H2O => H+ + Tetradecanoate (n-C14:0) + MNXM34739 in the extracellular space. MNXR102982_e12, no gene assigned.
- 2 Phosphatidylglycerol (ditetradecanoyl, n-C14:0) => Glycerol + Cardiolipin (tetratetradecanoyl, n-C14:0) in the extracellular space. MNXR96782_e10, encoded by HLX51_06240.
- Glycerol + Cardiolipin (tetratetradecanoyl, n-C14:0) => 2 Phosphatidylglycerol (ditetradecanoyl, n-C14:0) in the extracellular space. MNXR96782_e6_r, encoded by HLX48_RS03450 or HLX48_RS06820 or HLX48_RS08330.
- 2 Phosphatidylglycerol (ditetradecanoyl, n-C14:0) => Glycerol + Cardiolipin (tetratetradecanoyl, n-C14:0) in the extracellular space. MNXR96782_e13, encoded by HLV40_RS02035 or HLV40_RS06520.
- H2O + Cardiolipin (tetratetradecanoyl, n-C14:0) => H+ + 1,2-ditetradecanoyl-sn-glycerol 3-phosphate + Phosphatidylglycerol (ditetradecanoyl, n-C14:0) in the extracellular space. MNXR96775_e2, no gene assigned.
- 2 Phosphatidylglycerol (ditetradecanoyl, n-C14:0) => Glycerol + Cardiolipin (tetratetradecanoyl, n-C14:0) in the extracellular space. MNXR96782_e8, encoded by HLX50_04585 or HLX50_20690.
- Glycerol + Cardiolipin (tetratetradecanoyl, n-C14:0) => 2 Phosphatidylglycerol (ditetradecanoyl, n-C14:0) in the extracellular space. MNXR96782_e2_r, no gene assigned.
- Phosphatidylglycerol (ditetradecanoyl, n-C14:0) + H2O => H+ + Tetradecanoate (n-C14:0) + MNXM34739 in the extracellular space. MNXR102982_e8, encoded by HLX50_06685.
- 2 Phosphatidylglycerol (ditetradecanoyl, n-C14:0) => Glycerol + Cardiolipin (tetratetradecanoyl, n-C14:0) in the extracellular space. MNXR96782_e9, encoded by HLX52_09040.
- H2O + Cardiolipin (tetratetradecanoyl, n-C14:0) => H+ + 1,2-ditetradecanoyl-sn-glycerol 3-phosphate + Phosphatidylglycerol (ditetradecanoyl, n-C14:0) in the extracellular space. MNXR96775_e12, no gene assigned.
- Phosphatidylglycerol (ditetradecanoyl, n-C14:0) + H2O => H+ + Tetradecanoate (n-C14:0) + MNXM34739 in the extracellular space. MNXR102982_e9, encoded by HLX52_09020 or HLX52_13120.
- 2 Phosphatidylglycerol (ditetradecanoyl, n-C14:0) => Glycerol + Cardiolipin (tetratetradecanoyl, n-C14:0) in the extracellular space. MNXR96782_e11, no gene assigned.
- Glycerol + Cardiolipin (tetratetradecanoyl, n-C14:0) => 2 Phosphatidylglycerol (ditetradecanoyl, n-C14:0) in the extracellular space. MNXR96782_e12_r, no gene assigned.
- Phosphatidylglycerol (ditetradecanoyl, n-C14:0) + H2O => H+ + Tetradecanoate (n-C14:0) + MNXM34739 in the extracellular space. MNXR102982_e11, no gene assigned.
- H2O + Cardiolipin (tetratetradecanoyl, n-C14:0) => H+ + 1,2-ditetradecanoyl-sn-glycerol 3-phosphate + Phosphatidylglycerol (ditetradecanoyl, n-C14:0) in the extracellular space. MNXR96775_e10, no gene assigned.
- Glycerol + Cardiolipin (tetratetradecanoyl, n-C14:0) => 2 Phosphatidylglycerol (ditetradecanoyl, n-C14:0) in the extracellular space. MNXR96782_e10_r, encoded by HLX51_06240.
- H2O + Cardiolipin (tetratetradecanoyl, n-C14:0) => H+ + 1,2-ditetradecanoyl-sn-glycerol 3-phosphate + Phosphatidylglycerol (ditetradecanoyl, n-C14:0) in the extracellular space. MNXR96775_e13, no gene assigned.
- Glycerol + Cardiolipin (tetratetradecanoyl, n-C14:0) => 2 Phosphatidylglycerol (ditetradecanoyl, n-C14:0) in the extracellular space. MNXR96782_e13_r, encoded by HLV40_RS02035 or HLV40_RS06520.
- H2O + Cardiolipin (tetratetradecanoyl, n-C14:0) => H+ + 1,2-ditetradecanoyl-sn-glycerol 3-phosphate + Phosphatidylglycerol (ditetradecanoyl, n-C14:0) in the extracellular space. MNXR96775_e8, no gene assigned.
- Glycerol + Cardiolipin (tetratetradecanoyl, n-C14:0) => 2 Phosphatidylglycerol (ditetradecanoyl, n-C14:0) in the extracellular space. MNXR96782_e8_r, encoded by HLX50_04585 or HLX50_20690.
- H2O + Cardiolipin (tetratetradecanoyl, n-C14:0) => H+ + 1,2-ditetradecanoyl-sn-glycerol 3-phosphate + Phosphatidylglycerol (ditetradecanoyl, n-C14:0) in the extracellular space. MNXR96775_e9, no gene assigned.
- Glycerol + Cardiolipin (tetratetradecanoyl, n-C14:0) => 2 Phosphatidylglycerol (ditetradecanoyl, n-C14:0) in the extracellular space. MNXR96782_e9_r, encoded by HLX52_09040.
- H2O + Cardiolipin (tetratetradecanoyl, n-C14:0) => H+ + 1,2-ditetradecanoyl-sn-glycerol 3-phosphate + Phosphatidylglycerol (ditetradecanoyl, n-C14:0) in the extracellular space. MNXR96775_e11, no gene assigned.
- Glycerol + Cardiolipin (tetratetradecanoyl, n-C14:0) => 2 Phosphatidylglycerol (ditetradecanoyl, n-C14:0) in the extracellular space. MNXR96782_e11_r, no gene assigned.
- Glycerol + Cardiolipin (tetratetradec-7-enoyl, n-C14:1) => 2 Phosphatidylglycerol (ditetradec-7-enoyl, n-C14:1) in the extracellular space. Cardiolipin synthase (periplasmic, n-C14:1), encoded by HLV39_RS03695 or HLV39_RS11385 or HLV39_RS15120.
- 2 Phosphatidylglycerol (ditetradec-7-enoyl, n-C14:1) => Glycerol + Cardiolipin (tetratetradec-7-enoyl, n-C14:1) in the extracellular space. Cardiolipin synthase (periplasmic, n-C14:1), encoded by HLV39_RS03695 or HLV39_RS11385 or HLV39_RS15120.
- H2O + Cardiolipin (tetratetradec-7-enoyl, n-C14:1) => H+ + Phosphatidylglycerol (ditetradec-7-enoyl, n-C14:1) + 1,2-ditetradec-7-enoyl-sn-glycerol 3-phosphate in the extracellular space. Cardiolipin hydrolase (periplasm, n-C14:1), no gene assigned.
- Phosphatidylglycerol (ditetradec-7-enoyl, n-C14:1) + H2O => H+ + Tetradecenoate (n-C14:1) + 1-Acyl-sn-glycero-3-phosphoglycerol (n-C14:1) in the extracellular space. Phospholipase A2 (phosphatidylglycerol, n-C14:1) (periplasm), encoded by HLV39_RS14925.
- H2O + 1-Acyl-sn-glycero-3-phosphoglycerol (n-C14:1) => H+ + Glycerophosphoglycerol + Tetradecenoate (n-C14:1) in the extracellular space. Lysophospholipase L1 (2-acylglycerophosphoglycerol, n-C14:1) (periplasm), no gene assigned.
- Glycerophosphoglycerol + H2O => H+ + Glycerol 3-phosphate + Glycerol in the extracellular space. MNXR100413_e5, encoded by HLX47_RS00250.
- Glycerol + Cardiolipin (tetrahexadecanoyl, n-C16:0) => 2 Phosphatidylglycerol (dihexadecanoyl, n-C16:0) in the extracellular space. Cardiolipin synthase (periplasmic, n-C16:0), encoded by HLV39_RS03695 or HLV39_RS11385 or HLV39_RS15120.
- 2 Phosphatidylglycerol (dihexadecanoyl, n-C16:0) => Glycerol + Cardiolipin (tetrahexadecanoyl, n-C16:0) in the extracellular space. Cardiolipin synthase (periplasmic, n-C16:0), encoded by HLV39_RS03695 or HLV39_RS11385 or HLV39_RS15120.
- H2O + Cardiolipin (tetrahexadecanoyl, n-C16:0) => H+ + 1,2-dihexadecanoyl-sn-glycerol 3-phosphate + Phosphatidylglycerol (dihexadecanoyl, n-C16:0) in the extracellular space. Cardiolipin hydrolase (periplasm, n-C16:0), no gene assigned.
- 1,2-dihexadecanoyl-sn-glycerol 3-phosphate + H2O => 1,2-Diacyl-sn-glycerol (dihexadecanoyl, n-C16:0) + Phosphate in the extracellular space. Phosphatidate phosphatase (periplasmic, n-C16:0), no gene assigned.
- 1,2-dihexadecanoyl-sn-glycerol 3-phosphate + H2O => 1,2-Diacyl-sn-glycerol (dihexadecanoyl, n-C16:0) + Phosphate in the extracellular space. MNXR102350_e3, no gene assigned.
- 1,2-dihexadecanoyl-sn-glycerol 3-phosphate + H2O => 1,2-Diacyl-sn-glycerol (dihexadecanoyl, n-C16:0) + Phosphate in the extracellular space. MNXR102350_e4, no gene assigned.
- 1,2-dihexadecanoyl-sn-glycerol 3-phosphate + H2O => 1,2-Diacyl-sn-glycerol (dihexadecanoyl, n-C16:0) + Phosphate in the extracellular space. MNXR102350_e6, no gene assigned.
- 1,2-dihexadecanoyl-sn-glycerol 3-phosphate + H2O => 1,2-Diacyl-sn-glycerol (dihexadecanoyl, n-C16:0) + Phosphate in the extracellular space. MNXR102350_e2, no gene assigned.
- 1,2-dihexadecanoyl-sn-glycerol 3-phosphate + H2O => 1,2-Diacyl-sn-glycerol (dihexadecanoyl, n-C16:0) + Phosphate in the extracellular space. MNXR102350_e5, no gene assigned.
- 1,2-dihexadecanoyl-sn-glycerol 3-phosphate + H2O => 1,2-Diacyl-sn-glycerol (dihexadecanoyl, n-C16:0) + Phosphate in the extracellular space. MNXR102350_e12, no gene assigned.
- 1,2-dihexadecanoyl-sn-glycerol 3-phosphate + H2O => 1,2-Diacyl-sn-glycerol (dihexadecanoyl, n-C16:0) + Phosphate in the extracellular space. MNXR102350_e10, no gene assigned.
- 1,2-dihexadecanoyl-sn-glycerol 3-phosphate + H2O => 1,2-Diacyl-sn-glycerol (dihexadecanoyl, n-C16:0) + Phosphate in the extracellular space. MNXR102350_e13, no gene assigned.
- 1,2-dihexadecanoyl-sn-glycerol 3-phosphate + H2O => 1,2-Diacyl-sn-glycerol (dihexadecanoyl, n-C16:0) + Phosphate in the extracellular space. MNXR102350_e8, no gene assigned.
- 1,2-dihexadecanoyl-sn-glycerol 3-phosphate + H2O => 1,2-Diacyl-sn-glycerol (dihexadecanoyl, n-C16:0) + Phosphate in the extracellular space. MNXR102350_e9, no gene assigned.
- 1,2-dihexadecanoyl-sn-glycerol 3-phosphate + H2O => 1,2-Diacyl-sn-glycerol (dihexadecanoyl, n-C16:0) + Phosphate in the extracellular space. MNXR102350_e11, no gene assigned.
- Phosphatidylglycerol (dihexadecanoyl, n-C16:0) + H2O => H+ + Hexadecanoate (n-C16:0) + 2-Acyl-sn-glycero-3-phosphoglycerol (n-C16:0) in the extracellular space. Phospholipase A1 (phosphatidylglycerol, n-C16:0) (periplasm), encoded by HLV39_RS14925.
- 2 Phosphatidylglycerol (dihexadecanoyl, n-C16:0) => Glycerol + Cardiolipin (tetrahexadecanoyl, n-C16:0) in the extracellular space. MNXR153211_e3, no gene assigned.
- H2O + Cardiolipin (tetrahexadecanoyl, n-C16:0) => H+ + 1,2-dihexadecanoyl-sn-glycerol 3-phosphate + Phosphatidylglycerol (dihexadecanoyl, n-C16:0) in the extracellular space. MNXR153209_e3, no gene assigned.
- Phosphatidylglycerol (dihexadecanoyl, n-C16:0) + H2O => H+ + Hexadecanoate (n-C16:0) + 2-Acyl-sn-glycero-3-phosphoglycerol (n-C16:0) in the extracellular space. MNXR102984_e3, no gene assigned.
- Phosphatidylglycerol (dihexadecanoyl, n-C16:0) + H2O => H+ + Hexadecanoate (n-C16:0) + 2-Acyl-sn-glycero-3-phosphoglycerol (n-C16:0) in the extracellular space. MNXR102984_e7, no gene assigned.
- 2 Phosphatidylglycerol (dihexadecanoyl, n-C16:0) => Glycerol + Cardiolipin (tetrahexadecanoyl, n-C16:0) in the extracellular space. MNXR153211_e4, encoded by HLX46_RS00035.
- Glycerol + Cardiolipin (tetrahexadecanoyl, n-C16:0) => 2 Phosphatidylglycerol (dihexadecanoyl, n-C16:0) in the extracellular space. MNXR153211_e3_r, no gene assigned.
- 2 Phosphatidylglycerol (dihexadecanoyl, n-C16:0) => Glycerol + Cardiolipin (tetrahexadecanoyl, n-C16:0) in the extracellular space. MNXR153211_e6, encoded by HLX48_RS03450 or HLX48_RS06820 or HLX48_RS08330.
- H2O + Cardiolipin (tetrahexadecanoyl, n-C16:0) => H+ + 1,2-dihexadecanoyl-sn-glycerol 3-phosphate + Phosphatidylglycerol (dihexadecanoyl, n-C16:0) in the extracellular space. MNXR153209_e4, no gene assigned.
- Phosphatidylglycerol (dihexadecanoyl, n-C16:0) + H2O => H+ + Hexadecanoate (n-C16:0) + 2-Acyl-sn-glycero-3-phosphoglycerol (n-C16:0) in the extracellular space. MNXR102984_e6, encoded by HLX48_RS05305.
- 2 Phosphatidylglycerol (dihexadecanoyl, n-C16:0) => Glycerol + Cardiolipin (tetrahexadecanoyl, n-C16:0) in the extracellular space. MNXR153211_e2, no gene assigned.
- Glycerol + Cardiolipin (tetrahexadecanoyl, n-C16:0) => 2 Phosphatidylglycerol (dihexadecanoyl, n-C16:0) in the extracellular space. MNXR153211_e4_r, encoded by HLX46_RS00035.
- Phosphatidylglycerol (dihexadecanoyl, n-C16:0) + H2O => H+ + Hexadecanoate (n-C16:0) + 2-Acyl-sn-glycero-3-phosphoglycerol (n-C16:0) in the extracellular space. MNXR102984_e2, no gene assigned.
- Phosphatidylglycerol (dihexadecanoyl, n-C16:0) + H2O => H+ + Hexadecanoate (n-C16:0) + 2-Acyl-sn-glycero-3-phosphoglycerol (n-C16:0) in the extracellular space. MNXR102984_e5, no gene assigned.
- Phosphatidylglycerol (dihexadecanoyl, n-C16:0) + H2O => H+ + Hexadecanoate (n-C16:0) + 2-Acyl-sn-glycero-3-phosphoglycerol (n-C16:0) in the extracellular space. MNXR102984_e1, no gene assigned.
- 2 Phosphatidylglycerol (dihexadecanoyl, n-C16:0) => Glycerol + Cardiolipin (tetrahexadecanoyl, n-C16:0) in the extracellular space. MNXR153211_e12, no gene assigned.
- H2O + Cardiolipin (tetrahexadecanoyl, n-C16:0) => H+ + 1,2-dihexadecanoyl-sn-glycerol 3-phosphate + Phosphatidylglycerol (dihexadecanoyl, n-C16:0) in the extracellular space. MNXR153209_e6, no gene assigned.
- Phosphatidylglycerol (dihexadecanoyl, n-C16:0) + H2O => H+ + Hexadecanoate (n-C16:0) + 2-Acyl-sn-glycero-3-phosphoglycerol (n-C16:0) in the extracellular space. MNXR102984_e12, no gene assigned.
- 2 Phosphatidylglycerol (dihexadecanoyl, n-C16:0) => Glycerol + Cardiolipin (tetrahexadecanoyl, n-C16:0) in the extracellular space. MNXR153211_e10, encoded by HLX51_06240.
- Glycerol + Cardiolipin (tetrahexadecanoyl, n-C16:0) => 2 Phosphatidylglycerol (dihexadecanoyl, n-C16:0) in the extracellular space. MNXR153211_e6_r, encoded by HLX48_RS03450 or HLX48_RS06820 or HLX48_RS08330.
- 2 Phosphatidylglycerol (dihexadecanoyl, n-C16:0) => Glycerol + Cardiolipin (tetrahexadecanoyl, n-C16:0) in the extracellular space. MNXR153211_e13, encoded by HLV40_RS02035 or HLV40_RS06520.
- H2O + Cardiolipin (tetrahexadecanoyl, n-C16:0) => H+ + 1,2-dihexadecanoyl-sn-glycerol 3-phosphate + Phosphatidylglycerol (dihexadecanoyl, n-C16:0) in the extracellular space. MNXR153209_e2, no gene assigned.
- Phosphatidylglycerol (dihexadecanoyl, n-C16:0) + H2O => H+ + Hexadecanoate (n-C16:0) + 2-Acyl-sn-glycero-3-phosphoglycerol (n-C16:0) in the extracellular space. MNXR102984_e13, encoded by HLV40_RS03175.
- 2 Phosphatidylglycerol (dihexadecanoyl, n-C16:0) => Glycerol + Cardiolipin (tetrahexadecanoyl, n-C16:0) in the extracellular space. MNXR153211_e8, encoded by HLX50_04585 or HLX50_20690.
- Glycerol + Cardiolipin (tetrahexadecanoyl, n-C16:0) => 2 Phosphatidylglycerol (dihexadecanoyl, n-C16:0) in the extracellular space. MNXR153211_e2_r, no gene assigned.
- Phosphatidylglycerol (dihexadecanoyl, n-C16:0) + H2O => H+ + Hexadecanoate (n-C16:0) + 2-Acyl-sn-glycero-3-phosphoglycerol (n-C16:0) in the extracellular space. MNXR102984_e8, encoded by HLX50_06685.
- 2 Phosphatidylglycerol (dihexadecanoyl, n-C16:0) => Glycerol + Cardiolipin (tetrahexadecanoyl, n-C16:0) in the extracellular space. MNXR153211_e9, encoded by HLX52_09040.
- H2O + Cardiolipin (tetrahexadecanoyl, n-C16:0) => H+ + 1,2-dihexadecanoyl-sn-glycerol 3-phosphate + Phosphatidylglycerol (dihexadecanoyl, n-C16:0) in the extracellular space. MNXR153209_e12, no gene assigned.
- Phosphatidylglycerol (dihexadecanoyl, n-C16:0) + H2O => H+ + Hexadecanoate (n-C16:0) + 2-Acyl-sn-glycero-3-phosphoglycerol (n-C16:0) in the extracellular space. MNXR102984_e9, encoded by HLX52_09020 or HLX52_13120.
- 2 Phosphatidylglycerol (dihexadecanoyl, n-C16:0) => Glycerol + Cardiolipin (tetrahexadecanoyl, n-C16:0) in the extracellular space. MNXR153211_e11, no gene assigned.
- Glycerol + Cardiolipin (tetrahexadecanoyl, n-C16:0) => 2 Phosphatidylglycerol (dihexadecanoyl, n-C16:0) in the extracellular space. MNXR153211_e12_r, no gene assigned.
- Phosphatidylglycerol (dihexadecanoyl, n-C16:0) + H2O => H+ + Hexadecanoate (n-C16:0) + 2-Acyl-sn-glycero-3-phosphoglycerol (n-C16:0) in the extracellular space. MNXR102984_e11, no gene assigned.
- H2O + Cardiolipin (tetrahexadecanoyl, n-C16:0) => H+ + 1,2-dihexadecanoyl-sn-glycerol 3-phosphate + Phosphatidylglycerol (dihexadecanoyl, n-C16:0) in the extracellular space. MNXR153209_e10, no gene assigned.
- Glycerol + Cardiolipin (tetrahexadecanoyl, n-C16:0) => 2 Phosphatidylglycerol (dihexadecanoyl, n-C16:0) in the extracellular space. MNXR153211_e10_r, encoded by HLX51_06240.
- H2O + Cardiolipin (tetrahexadecanoyl, n-C16:0) => H+ + 1,2-dihexadecanoyl-sn-glycerol 3-phosphate + Phosphatidylglycerol (dihexadecanoyl, n-C16:0) in the extracellular space. MNXR153209_e13, no gene assigned.
- Glycerol + Cardiolipin (tetrahexadecanoyl, n-C16:0) => 2 Phosphatidylglycerol (dihexadecanoyl, n-C16:0) in the extracellular space. MNXR153211_e13_r, encoded by HLV40_RS02035 or HLV40_RS06520.
- H2O + Cardiolipin (tetrahexadecanoyl, n-C16:0) => H+ + 1,2-dihexadecanoyl-sn-glycerol 3-phosphate + Phosphatidylglycerol (dihexadecanoyl, n-C16:0) in the extracellular space. MNXR153209_e8, no gene assigned.
- Glycerol + Cardiolipin (tetrahexadecanoyl, n-C16:0) => 2 Phosphatidylglycerol (dihexadecanoyl, n-C16:0) in the extracellular space. MNXR153211_e8_r, encoded by HLX50_04585 or HLX50_20690.
- H2O + Cardiolipin (tetrahexadecanoyl, n-C16:0) => H+ + 1,2-dihexadecanoyl-sn-glycerol 3-phosphate + Phosphatidylglycerol (dihexadecanoyl, n-C16:0) in the extracellular space. MNXR153209_e9, no gene assigned.
- Glycerol + Cardiolipin (tetrahexadecanoyl, n-C16:0) => 2 Phosphatidylglycerol (dihexadecanoyl, n-C16:0) in the extracellular space. MNXR153211_e9_r, encoded by HLX52_09040.
- H2O + Cardiolipin (tetrahexadecanoyl, n-C16:0) => H+ + 1,2-dihexadecanoyl-sn-glycerol 3-phosphate + Phosphatidylglycerol (dihexadecanoyl, n-C16:0) in the extracellular space. MNXR153209_e11, no gene assigned.
- Glycerol + Cardiolipin (tetrahexadecanoyl, n-C16:0) => 2 Phosphatidylglycerol (dihexadecanoyl, n-C16:0) in the extracellular space. MNXR153211_e11_r, no gene assigned.
- Glycerol + Cardiolipin (tetrahexadec-9-enoyl, n-C16:1) => 2 Phosphatidylglycerol (dihexadec-9-enoyl, n-C16:1) in the extracellular space. Cardiolipin synthase (periplasmic, n-C16:1), encoded by HLV39_RS03695 or HLV39_RS11385 or HLV39_RS15120.
- 2 Phosphatidylglycerol (dihexadec-9-enoyl, n-C16:1) => Glycerol + Cardiolipin (tetrahexadec-9-enoyl, n-C16:1) in the extracellular space. Cardiolipin synthase (periplasmic, n-C16:1), encoded by HLV39_RS03695 or HLV39_RS11385 or HLV39_RS15120.
- H2O + Cardiolipin (tetrahexadec-9-enoyl, n-C16:1) => H+ + Phosphatidylglycerol (dihexadec-9-enoyl, n-C16:1) + 1,2-dihexadec-9-enoyl-sn-glycerol 3-phosphate in the extracellular space. Cardiolipin hydrolase (periplasm, n-C16:1), no gene assigned.
- Phosphatidylglycerol (dihexadec-9-enoyl, n-C16:1) + H2O => H+ + Hexadecenoate (n-C16:1) + 2-Acyl-sn-glycero-3-phosphoglycerol (n-C16:1) in the extracellular space. Phospholipase A1 (phosphatidylglycerol, n-C16:1) (periplasm), encoded by HLV39_RS14925.
- Phosphatidylglycerol (dihexadec-9-enoyl, n-C16:1) + H2O => H+ + Hexadecenoate (n-C16:1) + 1-Acyl-sn-glycero-3-phosphoglycerol (n-C16:1) in the extracellular space. Phospholipase A2 (phosphatidylglycerol, n-C16:1) (periplasm), encoded by HLV39_RS14925.
- H2O + 1-Acyl-sn-glycero-3-phosphoglycerol (n-C16:1) => H+ + Glycerophosphoglycerol + Hexadecenoate (n-C16:1) in the extracellular space. Lysophospholipase L1 (2-acylglycerophosphoglycerol, n-C16:1) (periplasm), encoded by HLV39_RS04660.
- Glycerophosphoglycerol + H2O => H+ + Glycerol 3-phosphate + Glycerol in the extracellular space. MNXR100413_e12, encoded by HLV32_RS10890.
- Glycerol + Cardiolipin (tetraoctadecanoyl, n-C18:0) => 2 Phosphatidylglycerol (dioctadecanoyl, n-C18:0) in the extracellular space. Cardiolipin synthase (periplasmic, n-C18:0), encoded by HLV39_RS03695 or HLV39_RS11385 or HLV39_RS15120.
- 2 Phosphatidylglycerol (dioctadecanoyl, n-C18:0) => Glycerol + Cardiolipin (tetraoctadecanoyl, n-C18:0) in the extracellular space. Cardiolipin synthase (periplasmic, n-C18:0), encoded by HLV39_RS03695 or HLV39_RS11385 or HLV39_RS15120.
- H2O + Cardiolipin (tetraoctadecanoyl, n-C18:0) => H+ + 1,2-dioctadecanoyl-sn-glycerol 3-phosphate + Phosphatidylglycerol (dioctadecanoyl, n-C18:0) in the extracellular space. Cardiolipin hydrolase (periplasm, n-C18:0), no gene assigned.
- 1,2-dioctadecanoyl-sn-glycerol 3-phosphate + H2O => 1,2-Diacyl-sn-glycerol (dioctadecanoyl, n-C18:0) + Phosphate in the extracellular space. Phosphatidate phosphatase (periplasmic, n-C18:0), no gene assigned.
- 1,2-dioctadecanoyl-sn-glycerol 3-phosphate + H2O => 1,2-Diacyl-sn-glycerol (dioctadecanoyl, n-C18:0) + Phosphate in the extracellular space. MNXR102354_e3, encoded by HLX45_00985.
- 1,2-dioctadecanoyl-sn-glycerol 3-phosphate + H2O => 1,2-Diacyl-sn-glycerol (dioctadecanoyl, n-C18:0) + Phosphate in the extracellular space. MNXR102354_e4, no gene assigned.
- 1,2-dioctadecanoyl-sn-glycerol 3-phosphate + H2O => 1,2-Diacyl-sn-glycerol (dioctadecanoyl, n-C18:0) + Phosphate in the extracellular space. MNXR102354_e6, no gene assigned.
- 1,2-dioctadecanoyl-sn-glycerol 3-phosphate + H2O => 1,2-Diacyl-sn-glycerol (dioctadecanoyl, n-C18:0) + Phosphate in the extracellular space. MNXR102354_e2, no gene assigned.
- 1,2-dioctadecanoyl-sn-glycerol 3-phosphate + H2O => 1,2-Diacyl-sn-glycerol (dioctadecanoyl, n-C18:0) + Phosphate in the extracellular space. MNXR102354_e5, no gene assigned.
- 1,2-dioctadecanoyl-sn-glycerol 3-phosphate + H2O => 1,2-Diacyl-sn-glycerol (dioctadecanoyl, n-C18:0) + Phosphate in the extracellular space. MNXR102354_e1, no gene assigned.
- 1,2-dioctadecanoyl-sn-glycerol 3-phosphate + H2O => 1,2-Diacyl-sn-glycerol (dioctadecanoyl, n-C18:0) + Phosphate in the extracellular space. MNXR102354_e12, no gene assigned.
- 1,2-dioctadecanoyl-sn-glycerol 3-phosphate + H2O => 1,2-Diacyl-sn-glycerol (dioctadecanoyl, n-C18:0) + Phosphate in the extracellular space. MNXR102354_e13, no gene assigned.
- 1,2-dioctadecanoyl-sn-glycerol 3-phosphate + H2O => 1,2-Diacyl-sn-glycerol (dioctadecanoyl, n-C18:0) + Phosphate in the extracellular space. MNXR102354_e8, no gene assigned.
- 1,2-dioctadecanoyl-sn-glycerol 3-phosphate + H2O => 1,2-Diacyl-sn-glycerol (dioctadecanoyl, n-C18:0) + Phosphate in the extracellular space. MNXR102354_e9, no gene assigned.
- 1,2-dioctadecanoyl-sn-glycerol 3-phosphate + H2O => 1,2-Diacyl-sn-glycerol (dioctadecanoyl, n-C18:0) + Phosphate in the extracellular space. MNXR102354_e11, no gene assigned.
- Phosphatidylglycerol (dioctadecanoyl, n-C18:0) + H2O => H+ + Octadecanoate (n-C18:0) + 2-Acyl-sn-glycero-3-phosphoglycerol (n-C18:0) in the extracellular space. Phospholipase A1 (phosphatidylglycerol, n-C18:0) (periplasm), encoded by HLV39_RS14925.
- 2 Phosphatidylglycerol (dioctadecanoyl, n-C18:0) => Glycerol + Cardiolipin (tetraoctadecanoyl, n-C18:0) in the extracellular space. MNXR96787_e3, encoded by HLX45_12880.
- H2O + Cardiolipin (tetraoctadecanoyl, n-C18:0) => H+ + 1,2-dioctadecanoyl-sn-glycerol 3-phosphate + Phosphatidylglycerol (dioctadecanoyl, n-C18:0) in the extracellular space. MNXR96779_e3, no gene assigned.
- Phosphatidylglycerol (dioctadecanoyl, n-C18:0) + H2O => H+ + Octadecanoate (n-C18:0) + 2-Acyl-sn-glycero-3-phosphoglycerol (n-C18:0) in the extracellular space. MNXR102986_e3, no gene assigned.
- Phosphatidylglycerol (dioctadecanoyl, n-C18:0) + H2O => H+ + Octadecanoate (n-C18:0) + 2-Acyl-sn-glycero-3-phosphoglycerol (n-C18:0) in the extracellular space. MNXR102986_e7, no gene assigned.
- 2 Phosphatidylglycerol (dioctadecanoyl, n-C18:0) => Glycerol + Cardiolipin (tetraoctadecanoyl, n-C18:0) in the extracellular space. MNXR96787_e4, encoded by HLX46_RS00035.
- Glycerol + Cardiolipin (tetraoctadecanoyl, n-C18:0) => 2 Phosphatidylglycerol (dioctadecanoyl, n-C18:0) in the extracellular space. MNXR96787_e3_r, spontaneous (no gene).
- 2 Phosphatidylglycerol (dioctadecanoyl, n-C18:0) => Glycerol + Cardiolipin (tetraoctadecanoyl, n-C18:0) in the extracellular space. MNXR96787_e6, encoded by HLX48_RS03450 or HLX48_RS06820 or HLX48_RS08330.
- H2O + Cardiolipin (tetraoctadecanoyl, n-C18:0) => H+ + 1,2-dioctadecanoyl-sn-glycerol 3-phosphate + Phosphatidylglycerol (dioctadecanoyl, n-C18:0) in the extracellular space. MNXR96779_e4, no gene assigned.
- Phosphatidylglycerol (dioctadecanoyl, n-C18:0) + H2O => H+ + Octadecanoate (n-C18:0) + 2-Acyl-sn-glycero-3-phosphoglycerol (n-C18:0) in the extracellular space. MNXR102986_e6, encoded by HLX48_RS05305.
- 2 Phosphatidylglycerol (dioctadecanoyl, n-C18:0) => Glycerol + Cardiolipin (tetraoctadecanoyl, n-C18:0) in the extracellular space. MNXR96787_e2, no gene assigned.
- Glycerol + Cardiolipin (tetraoctadecanoyl, n-C18:0) => 2 Phosphatidylglycerol (dioctadecanoyl, n-C18:0) in the extracellular space. MNXR96787_e4_r, encoded by HLX46_RS00035.
- Phosphatidylglycerol (dioctadecanoyl, n-C18:0) + H2O => H+ + Octadecanoate (n-C18:0) + 2-Acyl-sn-glycero-3-phosphoglycerol (n-C18:0) in the extracellular space. MNXR102986_e2, no gene assigned.
- Phosphatidylglycerol (dioctadecanoyl, n-C18:0) + H2O => H+ + Octadecanoate (n-C18:0) + 2-Acyl-sn-glycero-3-phosphoglycerol (n-C18:0) in the extracellular space. MNXR102986_e5, encoded by HLX47_RS01790 and HLX47_RS01795.
- Phosphatidylglycerol (dioctadecanoyl, n-C18:0) + H2O => H+ + Octadecanoate (n-C18:0) + 2-Acyl-sn-glycero-3-phosphoglycerol (n-C18:0) in the extracellular space. MNXR102986_e1, no gene assigned.
- 2 Phosphatidylglycerol (dioctadecanoyl, n-C18:0) => Glycerol + Cardiolipin (tetraoctadecanoyl, n-C18:0) in the extracellular space. MNXR96787_e12, no gene assigned.
- H2O + Cardiolipin (tetraoctadecanoyl, n-C18:0) => H+ + 1,2-dioctadecanoyl-sn-glycerol 3-phosphate + Phosphatidylglycerol (dioctadecanoyl, n-C18:0) in the extracellular space. MNXR96779_e6, no gene assigned.
- Phosphatidylglycerol (dioctadecanoyl, n-C18:0) + H2O => H+ + Octadecanoate (n-C18:0) + 2-Acyl-sn-glycero-3-phosphoglycerol (n-C18:0) in the extracellular space. MNXR102986_e12, no gene assigned.
- Phosphatidylglycerol (dioctadecanoyl, n-C18:0) + H2O => H+ + Octadecanoate (n-C18:0) + 2-Acyl-sn-glycero-3-phosphoglycerol (n-C18:0) in the extracellular space. MNXR102986_e10, no gene assigned.
- 2 Phosphatidylglycerol (dioctadecanoyl, n-C18:0) => Glycerol + Cardiolipin (tetraoctadecanoyl, n-C18:0) in the extracellular space. MNXR96787_e13, encoded by HLV40_RS02035 or HLV40_RS06520.
- Glycerol + Cardiolipin (tetraoctadecanoyl, n-C18:0) => 2 Phosphatidylglycerol (dioctadecanoyl, n-C18:0) in the extracellular space. MNXR96787_e6_r, encoded by HLX48_RS03450 or HLX48_RS06820 or HLX48_RS08330.
- Phosphatidylglycerol (dioctadecanoyl, n-C18:0) + H2O => H+ + Octadecanoate (n-C18:0) + 2-Acyl-sn-glycero-3-phosphoglycerol (n-C18:0) in the extracellular space. MNXR102986_e13, encoded by HLV40_RS03175.
- 2 Phosphatidylglycerol (dioctadecanoyl, n-C18:0) => Glycerol + Cardiolipin (tetraoctadecanoyl, n-C18:0) in the extracellular space. MNXR96787_e8, encoded by HLX50_04585 or HLX50_20690.
- H2O + Cardiolipin (tetraoctadecanoyl, n-C18:0) => H+ + 1,2-dioctadecanoyl-sn-glycerol 3-phosphate + Phosphatidylglycerol (dioctadecanoyl, n-C18:0) in the extracellular space. MNXR96779_e2, no gene assigned.
- Phosphatidylglycerol (dioctadecanoyl, n-C18:0) + H2O => H+ + Octadecanoate (n-C18:0) + 2-Acyl-sn-glycero-3-phosphoglycerol (n-C18:0) in the extracellular space. MNXR102986_e8, encoded by HLX50_06685.
- 2 Phosphatidylglycerol (dioctadecanoyl, n-C18:0) => Glycerol + Cardiolipin (tetraoctadecanoyl, n-C18:0) in the extracellular space. MNXR96787_e9, encoded by HLX52_09040.
- Glycerol + Cardiolipin (tetraoctadecanoyl, n-C18:0) => 2 Phosphatidylglycerol (dioctadecanoyl, n-C18:0) in the extracellular space. MNXR96787_e2_r, no gene assigned.
- Phosphatidylglycerol (dioctadecanoyl, n-C18:0) + H2O => H+ + Octadecanoate (n-C18:0) + 2-Acyl-sn-glycero-3-phosphoglycerol (n-C18:0) in the extracellular space. MNXR102986_e9, encoded by HLX52_09020 or HLX52_13120.
- 2 Phosphatidylglycerol (dioctadecanoyl, n-C18:0) => Glycerol + Cardiolipin (tetraoctadecanoyl, n-C18:0) in the extracellular space. MNXR96787_e11, no gene assigned.
- H2O + Cardiolipin (tetraoctadecanoyl, n-C18:0) => H+ + 1,2-dioctadecanoyl-sn-glycerol 3-phosphate + Phosphatidylglycerol (dioctadecanoyl, n-C18:0) in the extracellular space. MNXR96779_e12, no gene assigned.
- Phosphatidylglycerol (dioctadecanoyl, n-C18:0) + H2O => H+ + Octadecanoate (n-C18:0) + 2-Acyl-sn-glycero-3-phosphoglycerol (n-C18:0) in the extracellular space. MNXR102986_e11, no gene assigned.
- Glycerol + Cardiolipin (tetraoctadecanoyl, n-C18:0) => 2 Phosphatidylglycerol (dioctadecanoyl, n-C18:0) in the extracellular space. MNXR96787_e12_r, no gene assigned.
- H2O + Cardiolipin (tetraoctadecanoyl, n-C18:0) => H+ + 1,2-dioctadecanoyl-sn-glycerol 3-phosphate + Phosphatidylglycerol (dioctadecanoyl, n-C18:0) in the extracellular space. MNXR96779_e13, no gene assigned.
- Glycerol + Cardiolipin (tetraoctadecanoyl, n-C18:0) => 2 Phosphatidylglycerol (dioctadecanoyl, n-C18:0) in the extracellular space. MNXR96787_e13_r, encoded by HLV40_RS02035 or HLV40_RS06520.
- H2O + Cardiolipin (tetraoctadecanoyl, n-C18:0) => H+ + 1,2-dioctadecanoyl-sn-glycerol 3-phosphate + Phosphatidylglycerol (dioctadecanoyl, n-C18:0) in the extracellular space. MNXR96779_e8, no gene assigned.
- Glycerol + Cardiolipin (tetraoctadecanoyl, n-C18:0) => 2 Phosphatidylglycerol (dioctadecanoyl, n-C18:0) in the extracellular space. MNXR96787_e8_r, encoded by HLX50_04585 or HLX50_20690.
- H2O + Cardiolipin (tetraoctadecanoyl, n-C18:0) => H+ + 1,2-dioctadecanoyl-sn-glycerol 3-phosphate + Phosphatidylglycerol (dioctadecanoyl, n-C18:0) in the extracellular space. MNXR96779_e9, no gene assigned.
- Glycerol + Cardiolipin (tetraoctadecanoyl, n-C18:0) => 2 Phosphatidylglycerol (dioctadecanoyl, n-C18:0) in the extracellular space. MNXR96787_e9_r, encoded by HLX52_09040.
- H2O + Cardiolipin (tetraoctadecanoyl, n-C18:0) => H+ + 1,2-dioctadecanoyl-sn-glycerol 3-phosphate + Phosphatidylglycerol (dioctadecanoyl, n-C18:0) in the extracellular space. MNXR96779_e11, no gene assigned.
- Glycerol + Cardiolipin (tetraoctadecanoyl, n-C18:0) => 2 Phosphatidylglycerol (dioctadecanoyl, n-C18:0) in the extracellular space. MNXR96787_e11_r, no gene assigned.
- Glycerol + Cardiolipin (tetraoctadec-11-enoyl, n-C18:1) => 2 Phosphatidylglycerol (dioctadec-11-enoyl, n-C18:1) in the extracellular space. Cardiolipin synthase (periplasmic, n-C18:1), encoded by HLV39_RS03695 or HLV39_RS11385 or HLV39_RS15120.
- 2 Phosphatidylglycerol (dioctadec-11-enoyl, n-C18:1) => Glycerol + Cardiolipin (tetraoctadec-11-enoyl, n-C18:1) in the extracellular space. Cardiolipin synthase (periplasmic, n-C18:1), encoded by HLV39_RS03695 or HLV39_RS11385 or HLV39_RS15120.
- H2O + Cardiolipin (tetraoctadec-11-enoyl, n-C18:1) => H+ + Phosphatidylglycerol (dioctadec-11-enoyl, n-C18:1) + 1,2-dioctadec-11-enoyl-sn-glycerol 3-phosphate in the extracellular space. Cardiolipin hydrolase (periplasm, n-C18:1), no gene assigned.
- Phosphatidylglycerol (dioctadec-11-enoyl, n-C18:1) + H2O => H+ + Octadecenoate (n-C18:1) + 2-Acyl-sn-glycero-3-phosphoglycerol (n-C18:1) in the extracellular space. Phospholipase A1 (phosphatidylglycerol, n-C18:1) (periplasm), encoded by HLV39_RS14925.